# Carbon metabolism - Daphnia carinata
KEGG pathway dcar01200
Organism: Daphnia carinata (Eukaryotes > Animals > other Arthropods > Crustaceans)
Derived from the reference map by orthology, which does not show that the pathway is active here.
Only part of this genome's gene assignments is listed here.
Class: Pathway map

Carbon metabolism is the most basic aspect of life. This map presents an overall view of central carbon metabolism, where the number of carbons is shown for each compound denoted by a circle, excluding a cofactor (CoA, CoM, THF, or THMPT) that is replaced by an asterisk. The map contains carbon utilization pathways of glycolysis (map00010), pentose phosphate pathway (map00030), and citrate cycle (map00020), and six known carbon fixation pathways (map00710 and map00720) as well as some pathways of methane metabolism (map00680). The six carbon fixation pathways are: (1) reductive pentose phosphate cycle (Calvin cycle) in plants and cyanobacteria that perform oxygenic photosynthesis, (2) reductive citrate cycle in photosynthetic green sulfur bacteria and some chemolithoautotrophs, (3) 3-hydroxypropionate bi-cycle in photosynthetic green nonsulfur bacteria, two variants of 4-hydroxybutyrate pathways in Crenarchaeota called (4) hydroxypropionate-hydroxybutyrate cycle and (5) dicarboxylate-hydroxybutyrate cycle, and (6) reductive acetyl-CoA pathway in methanogenic bacteria.

Glycolysis, core module involving three-carbon compounds (module M00002, partly present):
Step 1: Glycerone phosphate <=> D-Glyceraldehyde 3-phosphate. D-Glyceraldehyde 3-phosphate <=> Glycerone phosphate (R01015, EC 5.3.1.1). Catalysed by triosephosphate isomerase (TIM): Tpi (130691932).
Step 2: D-Glyceraldehyde 3-phosphate <=> 3-Phospho-D-glyceroyl phosphate. D-Glyceraldehyde 3-phosphate + Orthophosphate + NAD+ <=> 3-Phospho-D-glyceroyl phosphate + NADH + H+ (R01061, EC 1.2.1.12). Catalysed by glyceraldehyde 3-phosphate dehydrogenase (phosphorylating): 130687649.
Step 3: 3-Phospho-D-glyceroyl phosphate <=> 3-Phospho-D-glycerate. Reaction R01512.
Step 4: 3-Phospho-D-glycerate <=> 2-Phospho-D-glycerate. 2-Phospho-D-glycerate <=> 3-Phospho-D-glycerate (R01518, EC 5.4.2.11). Catalysed by 2,3-bisphosphoglycerate-dependent phosphoglycerate mutase: 130704466.
Step 5: 2-Phospho-D-glycerate <=> Phosphoenolpyruvate. Reaction R00658.
Step 6: Phosphoenolpyruvate => Pyruvate. ATP + Pyruvate <=> ADP + Phosphoenolpyruvate (R00200, EC 2.7.1.40). Catalysed by pyruvate kinase: 130692149.

Citrate cycle, first carbon oxidation, oxaloacetate => 2-oxoglutarate (module M00010, partly present):
Step 1: Oxaloacetate + Acetyl-CoA <=> Citrate. Reaction R00351.
Step 2: Citrate => Isocitrate. Citrate <=> cis-Aconitate + H2O (R01325, EC 4.2.1.3). Catalysed by aconitate hydratase: 130691363. Then: Isocitrate <=> cis-Aconitate + H2O (R01900, EC 4.2.1.3). Catalysed by aconitate hydratase: 130691363. Alternatively: Citrate <=> Isocitrate (R01324, EC 4.2.1.3). Catalysed by aconitate hydratase: 130691363.
Step 3: Isocitrate => 2-Oxoglutarate. Isocitrate + NADP+ <=> Oxalosuccinate + NADPH + H+ (R01899, EC 1.1.1.42). Catalysed by isocitrate dehydrogenase: Idh (130685962). Then: Oxalosuccinate <=> 2-Oxoglutarate + CO2 (R00268, EC 1.1.1.42). Catalysed by isocitrate dehydrogenase: Idh. Alternatively: Isocitrate + NADP+ <=> 2-Oxoglutarate + CO2 + NADPH + H+ (R00267, EC 1.1.1.42). Catalysed by isocitrate dehydrogenase: Idh. Alternatively: Isocitrate + NAD+ <=> 2-Oxoglutarate + CO2 + NADH + H+ (R00709, EC 1.1.1.41). Catalysed by isocitrate dehydrogenase (NAD+): Idh3a (130685262).

Further reactions:
  Propanoyl-CoA => (S)-Methylmalonyl-CoA. ATP + Propanoyl-CoA + HCO3- <=> ADP + Orthophosphate + (S)-Methylmalonyl-CoA (R01859, EC 6.4.1.3). Catalysed by propionyl-CoA carboxylase beta subunit: 130689238.
  (R)-Methylmalonyl-CoA <=> Succinyl-CoA (R00833, EC 5.4.99.2). Catalysed by methylmalonyl-CoA mutase: 130686595.
  Fumarate <=> (S)-Malate. (S)-Malate <=> Fumarate + H2O (R01082, EC 4.2.1.2). Catalysed by fumarate hydratase, class II: 130697540.
  D-Glyceraldehyde 3-phosphate + Glycerone phosphate <=> D-Fructose 1,6-bisphosphate. D-Fructose 1,6-bisphosphate <=> Glycerone phosphate + D-Glyceraldehyde 3-phosphate (R01068, EC 4.1.2.13). Catalysed by fructose-bisphosphate aldolase, class I: Ald1 (130696939).
  D-Erythrose 4-phosphate + Glycerone phosphate => Sedoheptulose 1,7-bisphosphate. Sedoheptulose 1,7-bisphosphate <=> Glycerone phosphate + D-Erythrose 4-phosphate (R01829, EC 4.1.2.13). Catalysed by fructose-bisphosphate aldolase, class I: Ald1.
  Pyruvate => Oxaloacetate. ATP + Pyruvate + HCO3- <=> ADP + Orthophosphate + Oxaloacetate (R00344, EC 6.4.1.1). Catalysed by pyruvate carboxylase: PCB (130703355).
  Glycine => Ammonia. Glycine + Tetrahydrofolate + NAD+ <=> 5,10-Methylenetetrahydrofolate + Ammonia + CO2 + NADH + H+ (R01221, EC 1.4.1.27). Catalysed by dihydrolipoyl dehydrogenase: 130694912.
  3-Hydroxypropionyl-CoA => 3-Hydroxypropanoate. 3-Hydroxypropanoate + CoA <=> 3-Hydroxypropionyl-CoA + H2O (R03158, EC 3.1.2.4). Catalysed by 3-hydroxyisobutyryl-CoA hydrolase: Hibch (130693580).
  Glycerone => Glycerone phosphate. ATP + Glycerone <=> ADP + Glycerone phosphate (R01011, EC 2.7.1.29). Catalysed by triose/dihydroxyacetone kinase / FAD-AMP lyase (cyclizing): 130689427.
  Dihydrolipoylprotein => Lipoylprotein. Dihydrolipoylprotein + NAD+ <=> Lipoylprotein + NADH + H+ (R03815, EC 1.8.1.4). Catalysed by dihydrolipoyl dehydrogenase: 130694912.
  O-Phospho-L-serine => L-Serine. O-Phospho-L-serine + H2O <=> L-Serine + Orthophosphate (R00582, EC 3.1.3.3). Catalysed by phosphoserine phosphatase: aay (130693641).
  D-Ribose 5-phosphate <=> 5-Phospho-alpha-D-ribose 1-diphosphate. ATP + D-Ribose 5-phosphate <=> AMP + 5-Phospho-alpha-D-ribose 1-diphosphate (R01049, EC 2.7.6.1). Catalysed by ribose-phosphate pyrophosphokinase: Prps (130693880).
  Succinyl-CoA <=> Succinate. GTP + Succinate + CoA <=> GDP + Orthophosphate + Succinyl-CoA (R00432, EC 6.2.1.4). Catalysed by succinyl-CoA synthetase alpha subunit: 130697935.
  Succinyl-CoA <=> Succinate. ITP + Succinate + CoA <=> IDP + Orthophosphate + Succinyl-CoA (R00727, EC 6.2.1.4). Catalysed by succinyl-CoA synthetase alpha subunit: 130697935.
  Pyruvate => Acetyl-CoA. Pyruvate + CoA + NAD+ <=> Acetyl-CoA + CO2 + NADH + H+ (R00209, EC 1.2.1.104). Catalysed by dihydrolipoyl dehydrogenase: 130694912.
  2-Oxoglutarate => Succinyl-CoA. 2-Oxoglutarate + CoA + NAD+ <=> Succinyl-CoA + CO2 + NADH + H+ (R08549, EC 1.2.1.105). Catalysed by dihydrolipoyl dehydrogenase: 130694912.

Modules complete in this genome:
  PRPP biosynthesis, ribose-5P => PRPP (M00005)
